One subsystem of bin28.fa_assembly.RAST.mdl (vicru93/Community-scale-metabolic-modelling-in-AD), a genome-scale metabolic model of an organism or community that the file does not name: 5 reactions and 14 genes.
The model file names no subsystems; reactions are grouped by the subsystem or pathway that their identifiers have in BiGG, VMH, KEGG or MetaCyc, so a group may be only a fragment of its pathway.

reaction | equation | compartment | EC | gene rule | PMID
(3R)-3-Hydroxybutanoyl-CoA hydro-lyase | (R)-3-Hydroxybutanoyl-CoA <=> H2O + Crotonyl-CoA | cytosol | 4.2.1.55 | bin28.fa_assembly.RAST.CDS.470 and bin28.fa_assembly.RAST.CDS.470_mRNA | -
aldehyde dehydrogenase (glyoxylate, NAD) | H2O + NAD + Glyoxalate <=> NADH + 2 H+ + Oxalate | cytosol | - | bin28.fa_assembly.RAST.CDS.312_mRNA and bin28.fa_assembly.RAST.CDS.99_mRNA and bin28.fa_assembly.RAST.CDS.313_mRNA and bin28.fa_assembly.RAST.CDS.99 and bin28.fa_assembly.RAST.CDS.313 and bin28.fa_assembly.RAST.CDS.312 | -
hydrogen-peroxide:hydrogen-peroxide oxidoreductase | 2 H2O + O2 => 2 H2O2 | cytosol | 1.11.1.21, 1.11.1.6 | bin28.fa_assembly.RAST.CDS.1169 and bin28.fa_assembly.RAST.CDS.1169_mRNA | -
Formate:NAD+ oxidoreductase | NAD + Formate => NADH + CO2 | cytosol | 1.17.1.9, 1.2.1.2 | bin28.fa_assembly.RAST.CDS.239 and bin28.fa_assembly.RAST.CDS.240 | -
2-Phosphoglycolate phosphohydrolase | H2O + 2-Phosphoglycolate => Phosphate + Glycolate | cytosol | 3.1.3.18 | bin28.fa_assembly.RAST.CDS.1206_mRNA and bin28.fa_assembly.RAST.CDS.1206 | -

Genes: bin28.fa_assembly.RAST.CDS.470, bin28.fa_assembly.RAST.CDS.470_mRNA, bin28.fa_assembly.RAST.CDS.312_mRNA, bin28.fa_assembly.RAST.CDS.99_mRNA, bin28.fa_assembly.RAST.CDS.313_mRNA, bin28.fa_assembly.RAST.CDS.99, bin28.fa_assembly.RAST.CDS.313, bin28.fa_assembly.RAST.CDS.312, bin28.fa_assembly.RAST.CDS.1169, bin28.fa_assembly.RAST.CDS.1169_mRNA, bin28.fa_assembly.RAST.CDS.239, bin28.fa_assembly.RAST.CDS.240, bin28.fa_assembly.RAST.CDS.1206_mRNA, bin28.fa_assembly.RAST.CDS.1206

Subsystem: Glyoxylate and dicarboxylate metabolism